Cardiolipin Biosynthesis CL(20:4(5Z,8Z,11Z,14Z)/18:1(9Z)/20:4(5Z,8Z,11Z,14Z)/20:5(5Z,8Z,11Z,14Z,17Z)) (SMP0700007)

Organism: Rattus norvegicus
Category: Metabolite Pathway / Metabolic

Summary:
Cardiolipin (CL) is an important component of the inner mitochondrial membrane where it constitutes about 20% of the total lipid composition. It is essential for the optimal function of numerous enzymes that are involved in mitochondrial energy metabolism (Wikipedia). Cardiolipin biosynthesis occurs mainly in the mitochondria, but there also exists an alternative synthesis route for CDP-diacylglycerol that takes place in the endoplasmic reticulum. This second route may supplement this pathway. All membrane-localized enzymes are coloured dark green in the image. First, dihydroxyacetone phosphate (or glycerone phosphate) from glycolysis is used by the cytosolic enzyme glycerol-3-phosphate dehydrogenase [NAD(+)] to synthesize sn-glycerol 3-phosphate. Second, the mitochondrial outer membrane enzyme glycerol-3-phosphate acyltransferase esterifies an acyl-group to the sn-1 position of sn-glycerol 3-phosphate to form 1-acyl-sn-glycerol 3-phosphate (lysophosphatidic acid or LPA). Third, the enzyme 1-acyl-sn-glycerol-3-phosphate acyltransferase converts LPA into phosphatidic acid (PA or 1,2-diacyl-sn-glycerol 3-phosphate) by esterifying an acyl-group to the sn-2 position of the glycerol backbone. PA is then transferred to the inner mitochondrial membrane to continue cardiolipin synthesis. Fourth, magnesium-dependent phosphatidate cytidylyltransferase catalyzes the conversion of PA into CDP-diacylglycerol. Fifth, CDP-diacylglycerol--glycerol-3-phosphate 3-phosphatidyltransferase synthesizes phosphatidylglycerophosphate (PGP). Sixth, phosphatidylglycerophosphatase and protein-tyrosine phosphatase dephosphorylates PGP to form phosphatidylglycerol (PG). Last, cardiolipin synthase catalyzes the synthesis of cardiolipin by transferring a phosphatidyl group from a second CDP-diacylglycerol to PG. It requires a divalent metal cation cofactor.

References:
PMID 15057822, PMID 22673903, PMID 15489334, PMID 15632090